A KEGG organism pathway
Organism: Sphingomonas sp. FARSPH (Prokaryotes > Bacteria > Alphaproteobacteria > Sphingomonas)
The steps and any description are KEGG's general ones. This genome's genes are matched to them by orthology.

[Reaction sequence 1]
1) L-Glutamate => gamma-L-Glutamyl-L-cysteine. ATP + L-Glutamate + L-Cysteine <=> ADP + Orthophosphate + gamma-L-Glutamyl-L-cysteine (R00894, EC 6.3.2.2). Catalysed by glutamate---cysteine ligase: DM480_11335.
2) gamma-L-Glutamyl-L-cysteine => Glutathione. ATP + gamma-L-Glutamyl-L-cysteine + Glycine <=> ADP + Orthophosphate + Glutathione (R00497, EC 6.3.2.3). Catalysed by glutathione synthase: DM480_03705.

[Further reactions]
  5-Oxoproline => L-Glutamate. ATP + 5-Oxoproline + 2 H2O <=> ADP + Orthophosphate + L-Glutamate (R00251, EC 3.5.2.9). Catalysed by 5-oxoprolinase (ATP-hydrolysing): DM480_12880.
  NADPH + Glutathione disulfide => NADP+ + Glutathione. 2 Glutathione + NADP+ <=> Glutathione disulfide + NADPH + H+ (R00115, EC 1.8.1.7). Catalysed by glutathione reductase (NADPH): DM480_02490.
  Glutathione => Glutathione disulfide. Hydrogen peroxide + 2 Glutathione <=> Glutathione disulfide + 2 H2O (R00274, EC 1.11.1.9). Catalysed by glutathione peroxidase: DM480_15085.
  Glutathione => Cys-Gly + L-Glutamate. Glutathione + H2O <=> Cys-Gly + L-Glutamate (R00494, EC 3.4.19.13). Catalysed by gamma-glutamyltranspeptidase / glutathione hydrolase: ggt (DM480_10895).
  Cys-Gly => Glycine + L-Cysteine. Cys-Gly + H2O <=> L-Cysteine + Glycine (R00899, EC 3.4.11.1, 3.4.11.2). Catalysed by leucyl aminopeptidase: DM480_14750, DM480_15560; aminopeptidase N: DM480_08270.
  Glutathione + L-Amino acid => (5-L-Glutamyl)-L-amino acid + Cys-Gly. Glutathione + L-Amino acid <=> Cys-Gly + (5-L-Glutamyl)-L-amino acid (R01262, EC 2.3.2.2). Catalysed by gamma-glutamyltranspeptidase / glutathione hydrolase: ggt.
  RX + Glutathione => R-S-Glutathione. RX + Glutathione <=> Halide + R-S-Glutathione (R03522, EC 2.5.1.18). Catalysed by glutathione S-transferase: DM480_01505, DM480_05705, DM480_07520, DM480_09150, DM480_11670, DM480_13645.
  R-S-Glutathione => R-S-Cysteinylglycine + L-Glutamate. R-S-Glutathione + H2O <=> R-S-Cysteinylglycine + L-Glutamate (R03916, EC 2.3.2.2). Catalysed by gamma-glutamyltranspeptidase / glutathione hydrolase: ggt.
  R-S-Cysteinylglycine => S-Substituted L-cysteine + Glycine. R-S-Cysteinylglycine + H2O <=> S-Substituted L-cysteine + Glycine (R04951, EC 3.4.11.1, 3.4.11.2). Catalysed by leucyl aminopeptidase: DM480_14750, DM480_15560; aminopeptidase N: DM480_08270.
  Glutathione => Glutathione disulfide. 2 Glutathione + ROOH <=> Glutathione disulfide + H2O + ROH (R12578, EC 1.11.1.27). Catalysed by glutaredoxin/glutathione-dependent peroxiredoxin: DM480_12320.
  NADP+ => NADPH. Isocitrate + NADP+ <=> 2-Oxoglutarate + CO2 + NADPH + H+ (R00267, EC 1.1.1.42). Catalysed by isocitrate dehydrogenase: DM480_13730.
  NADP+ => NADPH. 6-Phospho-D-gluconate + NADP+ <=> D-Ribulose 5-phosphate + CO2 + NADPH + H+ (R01528, EC 1.1.1.44). Catalysed by 6-phosphogluconate dehydrogenase: gnd (DM480_03290).
  NADP+ => NADPH. beta-D-Glucose 6-phosphate + NADP+ <=> D-Glucono-1,5-lactone 6-phosphate + NADPH + H+ (R02736, EC 1.1.1.363, 1.1.1.49). Catalysed by glucose-6-phosphate 1-dehydrogenase: zwf (DM480_15140).
  L-Ornithine => Putrescine. L-Ornithine <=> Putrescine + CO2 (R00670, EC 4.1.1.17). Catalysed by ornithine decarboxylase: DM480_00865.

The pathway described above: Glutathione metabolism - Sphingomonas sp. FARSPH
KEGG pathway sphf00480
Class: Metabolism > Metabolism of other amino acids

[Modules complete in this genome]
  Glutathione biosynthesis, glutamate => glutathione (M00118)
